AGORA2 Streptococcus agalactiae GB00018: Transport, extracellular (part 1 of 3)
Organism: Streptococcus agalactiae GB00018
474 reactions and 136 genes.

1. Transport of D-Glucuronate (in),1-hydroxy S-ibuprofen-glucuronide (1HIBUPGLU_St)
   1-hydroxy S-ibuprofen-glucuronide [extracellular space] => 1-hydroxy S-ibuprofen-glucuronide [cytosol]
   Genes: 1154895.3.1537_58.peg or 1154895.3.1538_58.peg or 1154895.3.1539_58.peg

2. beta-glucuronidase reaction product export,1-hydroxy S-ibuprofen (1HIBUP_Ste)
   1-hydroxy S-ibuprofen [cytosol] => 1-hydroxy S-ibuprofen [extracellular space]

3. transport of D-Glucuronate 1-OH-midazolam-glucuronide (1HMDGLUCt)
   1-OH-midazolam-glucuronide [extracellular space] => 1-OH-midazolam-glucuronide [cytosol]
   Genes: 1154895.3.1537_58.peg or 1154895.3.1538_58.peg or 1154895.3.1539_58.peg

4. beta-glucuronidase reaction product export 1-OH-midazolam (1OHMDZte)
   1-OH-midazolam [cytosol] => 1-OH-midazolam [extracellular space]

5. transport of D-Glucuronate 2-hydroxy-atorvastatin-acyl-glucuronide (2HATVACIDGLUCt)
   2-hydroxy-atorvastatin-acyl-glucuronide [extracellular space] => 2-hydroxy-atorvastatin-acyl-glucuronide [cytosol]
   Genes: 1154895.3.1537_58.peg or 1154895.3.1538_58.peg or 1154895.3.1539_58.peg

6. beta-glucuronidase reaction product export 2-hydroxy-atorvastatin-acid / ortho-hydroxy-atorvastatin acid (2HATVACIDte)
   2-hydroxy-atorvastatin-acid / ortho-hydroxy-atorvastatin acid [cytosol] => 2-hydroxy-atorvastatin-acid / ortho-hydroxy-atorvastatin acid [extracellular space]

7. transport of D-Glucuronate 2-hydroxy-atorvastatin-lactone-glucuronide (2HATVLACGLUCt)
   2-hydroxy-atorvastatin-lactone-glucuronide [extracellular space] => 2-hydroxy-atorvastatin-lactone-glucuronide [cytosol]
   Genes: 1154895.3.1537_58.peg or 1154895.3.1538_58.peg or 1154895.3.1539_58.peg

8. beta-glucuronidase reaction product export 2-hydroxy-atorvastatin-lactone / ortho-hydroxy-atorvastatin lactone (2HATVLACte)
   2-hydroxy-atorvastatin-lactone / ortho-hydroxy-atorvastatin lactone [cytosol] => 2-hydroxy-atorvastatin-lactone / ortho-hydroxy-atorvastatin lactone [extracellular space]

9. Transport of D-Glucuronate (in),2-hydroxy S-ibuprofen-glucuronide (2HIBUPGLU_St)
   2-hydroxy S-ibuprofen-glucuronide [extracellular space] => 2-hydroxy S-ibuprofen-glucuronide [cytosol]
   Genes: 1154895.3.1537_58.peg or 1154895.3.1538_58.peg or 1154895.3.1539_58.peg

10. beta-glucuronidase reaction product export,2-hydroxy-S-ibuprofen (2HIBUP_Ste)
   2-hydroxy-S-ibuprofen [cytosol] => 2-hydroxy-S-ibuprofen [extracellular space]

11. transport of D-Glucuronate 2-Hydroxy Carbamazepine Glucuronide (2OH_CBZ_GLCt)
   2-Hydroxy Carbamazepine Glucuronide [extracellular space] => 2-Hydroxy Carbamazepine Glucuronide [cytosol]
   Genes: 1154895.3.1537_58.peg or 1154895.3.1538_58.peg or 1154895.3.1539_58.peg

12. beta-glucuronidase reaction product export 2-Hydroxycarbamazepine (2OH_CBZte)
   2-Hydroxycarbamazepine [cytosol] => 2-Hydroxycarbamazepine [extracellular space]

13. transport of D-Glucuronate 2-Hydroxymetronidazole Glucuronide (2OH_MTZ_GLCt)
   2-Hydroxymetronidazole Glucuronide [extracellular space] => 2-Hydroxymetronidazole Glucuronide [cytosol]
   Genes: 1154895.3.1537_58.peg or 1154895.3.1538_58.peg or 1154895.3.1539_58.peg

14. beta-glucuronidase reaction product export 2-Hydroxymetronidazole (2OH_MTZte)
   2-Hydroxymetronidazole [cytosol] => 2-Hydroxymetronidazole [extracellular space]

15. Transport of D-Glucuronate (in),3-hydroxy S-ibuprofen-glucuronide (3HIBUPGLU_St)
   3-hydroxy S-ibuprofen-glucuronide [extracellular space] => 3-hydroxy S-ibuprofen-glucuronide [cytosol]
   Genes: 1154895.3.1537_58.peg or 1154895.3.1538_58.peg or 1154895.3.1539_58.peg

16. beta-glucuronidase reaction product export,3-hydroxy S-ibuprofen (3HIBUP_Ste)
   3-hydroxy S-ibuprofen [cytosol] => 3-hydroxy S-ibuprofen [extracellular space]

17. beta-glucuronidase reaction product export 3-methoxy-acetaminophen (3MEACMPte)
   3-methoxy-acetaminophen [cytosol] => 3-methoxy-acetaminophen [extracellular space]

18. transport of D-Glucuronate 3-Hydroxy Carbamazepine Glucuronide (3OH_CBZ_GLCt)
   3-Hydroxy Carbamazepine Glucuronide [extracellular space] => 3-Hydroxy Carbamazepine Glucuronide [cytosol]
   Genes: 1154895.3.1537_58.peg or 1154895.3.1538_58.peg or 1154895.3.1539_58.peg

19. beta-glucuronidase reaction product export 3-Hydroxycarbamazepine (3OH_CBZte)
   3-Hydroxycarbamazepine [cytosol] => 3-Hydroxycarbamazepine [extracellular space]

20. transport of D-Glucuronate 3-Hydroxydesloratadine Glucuronide (3OH_DLOR_GLCt)
   3-Hydroxydesloratadine Glucuronide [extracellular space] => 3-Hydroxydesloratadine Glucuronide [cytosol]
   Genes: 1154895.3.1537_58.peg or 1154895.3.1538_58.peg or 1154895.3.1539_58.peg

21. beta-glucuronidase reaction product export 3-Hydroxydesloratadine (3OH_DLORte)
   3-Hydroxydesloratadine [cytosol] => 3-Hydroxydesloratadine [extracellular space]

22. transport of D-Glucuronate 3-Hydroxy N-Desethylamiodarone Glucuronide (3-Hydroxy_MDEA_Glc) (M15) (3OH_MDEA_GLCt)
   3-Hydroxy N-Desethylamiodarone Glucuronide (3-Hydroxy_MDEA_Glc) (M15) [extracellular space] => 3-Hydroxy N-Desethylamiodarone Glucuronide (3-Hydroxy_MDEA_Glc) (M15) [cytosol]
   Genes: 1154895.3.1537_58.peg or 1154895.3.1538_58.peg or 1154895.3.1539_58.peg

23. beta-glucuronidase reaction product export 3-Hydroxy N-Desethylamiodarone (3-Hydroxy_MDEA) (M8) (3OH_MDEAte)
   3-Hydroxy N-Desethylamiodarone (3-Hydroxy_MDEA) (M8) [cytosol] => 3-Hydroxy N-Desethylamiodarone (3-Hydroxy_MDEA) (M8) [extracellular space]

24. transport of D-Glucuronate 3-Hydroxymorphinan O-Glucuronide (3OH_MXN_GLCt)
   3-Hydroxymorphinan O-Glucuronide [extracellular space] => 3-Hydroxymorphinan O-Glucuronide [cytosol]
   Genes: 1154895.3.1537_58.peg or 1154895.3.1538_58.peg or 1154895.3.1539_58.peg

25. beta-glucuronidase reaction product export 3-Hydroxymorphinan (3OH_MXNte)
   3-Hydroxymorphinan [cytosol] => 3-Hydroxymorphinan [extracellular space]

26. transport of D-Glucuronate 4-Dehydroxytempol 1-O-Glucuronide (4DH_TPNO_1GLCt)
   4-Dehydroxytempol 1-O-Glucuronide [extracellular space] => 4-Dehydroxytempol 1-O-Glucuronide [cytosol]
   Genes: 1154895.3.1537_58.peg or 1154895.3.1538_58.peg or 1154895.3.1539_58.peg

27. beta-glucuronidase reaction product export 4-Dehydroxytempol (4DH_TPNOte)
   4-Dehydroxytempol [cytosol] => 4-Dehydroxytempol [extracellular space]

28. transport of D-Glucuronate 4-OH-midazolam-glucuronide (4HMDGLUCt)
   4-OH-midazolam-glucuronide [extracellular space] => 4-OH-midazolam-glucuronide [cytosol]
   Genes: 1154895.3.1537_58.peg or 1154895.3.1538_58.peg or 1154895.3.1539_58.peg

29. beta-glucuronidase reaction product export 4-OH-midazolam (4OHMDZte)
   4-OH-midazolam [cytosol] => 4-OH-midazolam [extracellular space]

30. transport of D-Glucuronate 4-Hydroxydiclofenac Glucuronide (4OH_DCF_GLCt)
   4-Hydroxydiclofenac Glucuronide [extracellular space] => 4-Hydroxydiclofenac Glucuronide [cytosol]
   Genes: 1154895.3.1537_58.peg or 1154895.3.1538_58.peg or 1154895.3.1539_58.peg

31. beta-glucuronidase reaction product export 4-Hydroxydiclofenac (4OH_DCFte)
   4-Hydroxydiclofenac [cytosol] => 4-Hydroxydiclofenac [extracellular space]

32. transport of D-Glucuronate 4-Hydroxybenzyl Ketoprofen Glucuronide (4OH_KP_GLCt)
   4-Hydroxybenzyl Ketoprofen Glucuronide [extracellular space] => 4-Hydroxybenzyl Ketoprofen Glucuronide [cytosol]
   Genes: 1154895.3.1537_58.peg or 1154895.3.1538_58.peg or 1154895.3.1539_58.peg

33. beta-glucuronidase reaction product export 4-Hydroxybenzyl Ketoprofen (4OH_KPte)
   4-Hydroxybenzyl Ketoprofen [cytosol] => 4-Hydroxybenzyl Ketoprofen [extracellular space]

34. transport of D-Glucuronate 4-Hydroxy Levamisole Glucuronide (4OH_LEVOLE_GLCt)
   4-Hydroxy Levamisole Glucuronide [extracellular space] => 4-Hydroxy Levamisole Glucuronide [cytosol]
   Genes: 1154895.3.1537_58.peg or 1154895.3.1538_58.peg or 1154895.3.1539_58.peg

35. beta-glucuronidase reaction product export 4-Hydroxy Levamisole (M1) (4OH_LEVOLEte)
   4-Hydroxy Levamisole (M1) [cytosol] => 4-Hydroxy Levamisole (M1) [extracellular space]

36. transport of D-Glucuronate 4-Hydroxymethamphetamine Glucuronide (4OH_METH_GLCt)
   4-Hydroxymethamphetamine Glucuronide [extracellular space] => 4-Hydroxymethamphetamine Glucuronide [cytosol]
   Genes: 1154895.3.1537_58.peg or 1154895.3.1538_58.peg or 1154895.3.1539_58.peg

37. beta-glucuronidase reaction product export 4-Hydroxymethamphetamine (4OH_METHte)
   4-Hydroxymethamphetamine [cytosol] => 4-Hydroxymethamphetamine [extracellular space]

38. transport of D-Glucuronate 4-Hydroxypropranolol Glucuronide (4OH_PROPL_GLCt)
   4-Hydroxypropranolol Glucuronide [extracellular space] => 4-Hydroxypropranolol Glucuronide [cytosol]
   Genes: 1154895.3.1537_58.peg or 1154895.3.1538_58.peg or 1154895.3.1539_58.peg

39. beta-glucuronidase reaction product export 4-Hydroxypropanolol (4OH_PROPLte)
   4-Hydroxypropanolol [cytosol] => 4-Hydroxypropanolol [extracellular space]

40. transport of D-Glucuronate 4-Hydroxy Triazolam Glucuronide (4OH_TRZ_GLCt)
   4-Hydroxy Triazolam Glucuronide [extracellular space] => 4-Hydroxy Triazolam Glucuronide [cytosol]
   Genes: 1154895.3.1537_58.peg or 1154895.3.1538_58.peg or 1154895.3.1539_58.peg

41. beta-glucuronidase reaction product export 4-Hydroxytriazolam (4OH_TRZte)
   4-Hydroxytriazolam [cytosol] => 4-Hydroxytriazolam [extracellular space]

42. transport of D-Glucuronate 4-Hydroxyvoriconazole Glucuronide (4OH_VCZ_GLCt)
   4-Hydroxyvoriconazole Glucuronide [extracellular space] => 4-Hydroxyvoriconazole Glucuronide [cytosol]
   Genes: 1154895.3.1537_58.peg or 1154895.3.1538_58.peg or 1154895.3.1539_58.peg

43. beta-glucuronidase reaction product export 4-Hydroxyvoriconazole (4OH_VCZte)
   4-Hydroxyvoriconazole [cytosol] => 4-Hydroxyvoriconazole [extracellular space]

44. transport of D-Glucuronate 5-hydroxy-fluvastatin-glucuronide (5OHFVSGLUt)
   5-hydroxy-fluvastatin-glucuronide [extracellular space] => 5-hydroxy-fluvastatin-glucuronide [cytosol]
   Genes: 1154895.3.1537_58.peg or 1154895.3.1538_58.peg or 1154895.3.1539_58.peg

45. beta-glucuronidase reaction product export 5-hydroxy-fluvastatin (5OHFVSte)
   5-hydroxy-fluvastatin [cytosol] => 5-hydroxy-fluvastatin [extracellular space]

46. transport of D-Glucuronate 5-Hydroxy-Sulfapyridine-O-Glucuronide (5OH_SULFP_GLCt)
   5-Hydroxy-Sulfapyridine-O-Glucuronide [extracellular space] => 5-Hydroxy-Sulfapyridine-O-Glucuronide [cytosol]
   Genes: 1154895.3.1537_58.peg or 1154895.3.1538_58.peg or 1154895.3.1539_58.peg

47. beta-glucuronidase reaction product export 5-Hydroxy-Sulfapyridine (5OH_SULFPte)
   5-Hydroxy-Sulfapyridine [cytosol] => 5-Hydroxy-Sulfapyridine [extracellular space]

48. transport of D-Glucuronate 6-beta-OH-gliclazide-glucuronide (6BHGLZGLCt)
   6-beta-OH-gliclazide-glucuronide [extracellular space] => 6-beta-OH-gliclazide-glucuronide [cytosol]
   Genes: 1154895.3.1537_58.peg or 1154895.3.1538_58.peg or 1154895.3.1539_58.peg

49. beta-glucuronidase reaction product export 6-beta-OH-gliclazide (6BHGLZte)
   6-beta-OH-gliclazide [cytosol] => 6-beta-OH-gliclazide [extracellular space]

50. transport of D-Glucuronate 6-hydroxy-fluvastatin-glucuronide (6OHFVSGLUt)
   6-hydroxy-fluvastatin-glucuronide [extracellular space] => 6-hydroxy-fluvastatin-glucuronide [cytosol]
   Genes: 1154895.3.1537_58.peg or 1154895.3.1538_58.peg or 1154895.3.1539_58.peg

51. beta-glucuronidase reaction product export 6-hydroxy-fluvastatin (6OHFVSte)
   6-hydroxy-fluvastatin [cytosol] => 6-hydroxy-fluvastatin [extracellular space]

52. Transport of D-Glucuronate (in),7-beta-OH-gliclazide-glucuronide (7BHGLZGLCt)
   7-beta-OH-gliclazide-glucuronide [extracellular space] => 7-beta-OH-gliclazide-glucuronide [cytosol]
   Genes: 1154895.3.1537_58.peg or 1154895.3.1538_58.peg or 1154895.3.1539_58.peg

53. beta-glucuronidase reaction product export,7-beta-OH-gliclazide (7BHGLZte)
   7-beta-OH-gliclazide [cytosol] => 7-beta-OH-gliclazide [extracellular space]

54. transport of D-Glucuronate 7-hydroxy-Efavirenz Glucuronide (7OH_EFV_GLCt)
   7-hydroxy-Efavirenz Glucuronide [extracellular space] => 7-hydroxy-Efavirenz Glucuronide [cytosol]
   Genes: 1154895.3.1537_58.peg or 1154895.3.1538_58.peg or 1154895.3.1539_58.peg

55. beta-glucuronidase reaction product export 7-hydroxy-Efavirenz (7OH_EFVte)
   7-hydroxy-Efavirenz [cytosol] => 7-hydroxy-Efavirenz [extracellular space]

56. transport of D-Glucuronate 8 14-Dihydroxyefavirenz Glucuronide (814DIOH_EFV_GLCt)
   8,14-Dihydroxyefavirenz Glucuronide [extracellular space] => 8,14-Dihydroxyefavirenz Glucuronide [cytosol]
   Genes: 1154895.3.1537_58.peg or 1154895.3.1538_58.peg or 1154895.3.1539_58.peg

57. beta-glucuronidase reaction product export 8 14-Dihydroxyefavirenz (814DIOH_EFVte)
   8,14-Dihydroxyefavirenz [cytosol] => 8,14-Dihydroxyefavirenz [extracellular space]

58. transport of D-Glucuronate 8-hydroxy-Efavirenz Glucuronide (8OH_EFV_GLCt)
   8-hydroxy-Efavirenz Glucuronide [extracellular space] => 8-hydroxy-Efavirenz Glucuronide [cytosol]
   Genes: 1154895.3.1537_58.peg or 1154895.3.1538_58.peg or 1154895.3.1539_58.peg

59. beta-glucuronidase reaction product export 8-hydroxy-Efavirenz (8OH_EFVte)
   8-hydroxy-Efavirenz [cytosol] => 8-hydroxy-Efavirenz [extracellular space]

60. Acetaldehyde Reversible Transport (ACALDt)
   Acetaldehyde [extracellular space] <=> Acetaldehyde [cytosol]
   MetaNetX MNXR95212

61. N-acetylglucosamine transport via proton symport irreversible (ACGAMt2)
   N-acetyl-D-glucosamine [extracellular space] + H+ [extracellular space] => N-acetyl-D-glucosamine [cytosol] + H+ [cytosol]

62. N-Acetyl-D-glucosamine transport via PEP:Pyr PTS (ACGApts), EC 2.7.1.69
   N-acetyl-D-glucosamine [extracellular space] + Phosphoenolpyruvate [cytosol] => N-acetyl-D-glucosamine 6-phosphate(2-) [cytosol] + Pyruvate [cytosol]
   Genes: unknown genes and SAG0304_RS111635
   MetaNetX MNXR81468

63. transport of D-Glucuronate Acetaminophen glucuronide (ACMPGLUt)
   Acetaminophen glucuronide [extracellular space] => Acetaminophen glucuronide [cytosol]
   Genes: 1154895.3.1537_58.peg or 1154895.3.1538_58.peg or 1154895.3.1539_58.peg

64. transport of D-Glucuronate Acetaminophen Glucuronide (ACMP_GLCt)
   Acetaminophen Glucuronide [extracellular space] => Acetaminophen Glucuronide [cytosol]
   Genes: 1154895.3.1537_58.peg or 1154895.3.1538_58.peg or 1154895.3.1539_58.peg

65. beta-glucuronidase reaction product export Acetaminophen (ACMPte)
   acetaminophen/ paracetamol [cytosol] => acetaminophen/ paracetamol [extracellular space]

66. N-acetylneuraminic acid uptake via ABC transporter (ACNAMabc)
   N-acetylneuraminate [extracellular space] + ATP [cytosol] + H2O [cytosol] => N-acetylneuraminate [cytosol] + ADP [cytosol] + H+ [cytosol] + phosphate [cytosol]

67. R acetoin diffusion (ACTNdiff)
   (R)-Acetoin [extracellular space] <=> (R)-Acetoin [cytosol]

68. transport of D-Glucuronate Acetyl 4-Aminobenzoylglycine Glucuronide (AC_AMN_B_GLY_GLCt)
   Acetyl 4-Aminobenzoylglycine Glucuronide [extracellular space] => Acetyl 4-Aminobenzoylglycine Glucuronide [cytosol]
   Genes: 1154895.3.1537_58.peg or 1154895.3.1538_58.peg or 1154895.3.1539_58.peg

69. beta-glucuronidase reaction product export Acetyl 4-Aminobenzoylglycine (AC_AMN_B_GLYte)
   Acetyl 4-Aminobenzoylglycine [cytosol] => Acetyl 4-Aminobenzoylglycine [extracellular space]

70. acetate transporter (ACtr)
   Acetate [extracellular space] <=> Acetate [cytosol]

71. Adenosylcobalamin transport via ABC system (ADOCBLabc)
   Adenosylcobalamin [extracellular space] + ATP [cytosol] + H2O [cytosol] => Adenosylcobalamin [cytosol] + ADP [cytosol] + H+ [cytosol] + phosphate [cytosol]
   Genes: 1154895.3.1599_58.peg
   MetaNetX MNXR79875

72. L-alanyl-L-aspartate transport via ABC system (ALAASPabc)
   L-alanyl-L-aspartate [extracellular space] + ATP [cytosol] + H2O [cytosol] => ADP [cytosol] + L-alanyl-L-aspartate [cytosol] + H+ [cytosol] + phosphate [cytosol]
   Genes: SAG0304_RS117410 or (SAG0304_RS114620 or SAG0304_RS117420) or (SAG0304_RS117415 or SAG0304_RS114625) or SAG0304_RS117430
   MetaNetX MNXR66728

73. L-alanyl-L-glutamine transport via ABC system (ALAGLNabc)
   L-alanyl-L-glutamine [extracellular space] + ATP [cytosol] + H2O [cytosol] => ADP [cytosol] + L-alanyl-L-glutamine [cytosol] + H+ [cytosol] + phosphate [cytosol]
   Genes: SAG0304_RS117410 or (SAG0304_RS114620 or SAG0304_RS117420) or (SAG0304_RS117415 or SAG0304_RS114625) or SAG0304_RS117430
   MetaNetX MNXR66733

74. L-alanyl-L-glutamate transport via ABC system (ALAGLUabc)
   L-alanyl-L-glutamate [extracellular space] + ATP [cytosol] + H2O [cytosol] => ADP [cytosol] + L-alanyl-L-glutamate [cytosol] + H+ [cytosol] + phosphate [cytosol]
   Genes: SAG0304_RS117410 or (SAG0304_RS117420 or SAG0304_RS114620) or (SAG0304_RS117415 or SAG0304_RS114625) or SAG0304_RS117430
   MetaNetX MNXR27782

75. L-alanylglycine transport via ABC system (ALAGLYabc)
   L-alanylglycine [extracellular space] + ATP [cytosol] + H2O [cytosol] => ADP [cytosol] + L-alanylglycine [cytosol] + H+ [cytosol] + phosphate [cytosol]
   Genes: SAG0304_RS117410 or (SAG0304_RS117420 or SAG0304_RS114620) or (SAG0304_RS117415 or SAG0304_RS114625) or SAG0304_RS117430
   MetaNetX MNXR66734

76. L-alanyl-L-histidine transport via ABC system (ALAHISabc)
   L-alanyl-L-histidine [extracellular space] + ATP [cytosol] + H2O [cytosol] => ADP [cytosol] + L-alanyl-L-histidine [cytosol] + H+ [cytosol] + phosphate [cytosol]
   Genes: SAG0304_RS117410 or (SAG0304_RS114620 or SAG0304_RS117420) or (SAG0304_RS114625 or SAG0304_RS117415) or SAG0304_RS117430
   MetaNetX MNXR66735

77. L-alanyl-L-leucine transport via ABC system (ALALEUabc)
   L-alanyl-L-leucine [extracellular space] + ATP [cytosol] + H2O [cytosol] => ADP [cytosol] + L-alanyl-L-leucine [cytosol] + H+ [cytosol] + phosphate [cytosol]
   Genes: SAG0304_RS117410 or (SAG0304_RS114620 or SAG0304_RS117420) or (SAG0304_RS117415 or SAG0304_RS114625) or SAG0304_RS117430
   MetaNetX MNXR66736

78. L-alanyl-L-threonine transport via ABC system (ALATHRabc)
   L-alanyl-L-threonine [extracellular space] + ATP [cytosol] + H2O [cytosol] => ADP [cytosol] + L-alanyl-L-threonine [cytosol] + H+ [cytosol] + phosphate [cytosol]
   Genes: SAG0304_RS117410 or (SAG0304_RS117420 or SAG0304_RS114620) or (SAG0304_RS117415 or SAG0304_RS114625) or SAG0304_RS117430
   MetaNetX MNXR79909

79. L-Alanine Reversible Transport via Proton Symport (ALAt2r)
   L-alanine [extracellular space] + H+ [extracellular space] <=> L-alanine [cytosol] + H+ [cytosol]
   MetaNetX MNXR95704

80. transport of D-Glucuronate 4-Hydroxyalprazolam Glucuronide (ALPZ_4OH_GLCt)
   4-Hydroxyalprazolam Glucuronide [extracellular space] => 4-Hydroxyalprazolam Glucuronide [cytosol]
   Genes: 1154895.3.1537_58.peg or 1154895.3.1538_58.peg or 1154895.3.1539_58.peg

81. beta-glucuronidase reaction product export 4-Hydroxyalprazolam (ALPZ_4OHte)
   4-Hydroxyalprazolam [cytosol] => 4-Hydroxyalprazolam [extracellular space]

82. transport of D-Glucuronate Alpha-Hydroxyalprazolam Glucuronide (ALPZ_AOH_GLCt)
   Alpha-Hydroxyalprazolam Glucuronide [extracellular space] => Alpha-Hydroxyalprazolam Glucuronide [cytosol]
   Genes: 1154895.3.1537_58.peg or 1154895.3.1538_58.peg or 1154895.3.1539_58.peg

83. beta-glucuronidase reaction product export Alpha-Hydroxyalprazolam (ALPZ_AOHte)
   Alpha-Hydroxyalprazolam [cytosol] => Alpha-Hydroxyalprazolam [extracellular space]

84. transport of D-Glucuronate Desmethylalfentanil Glucuronide (AM14 Glucuronide) (AM14_GLCt)
   Desmethylalfentanil Glucuronide (AM14 Glucuronide) [extracellular space] => Desmethylalfentanil Glucuronide (AM14 Glucuronide) [cytosol]
   Genes: 1154895.3.1537_58.peg or 1154895.3.1538_58.peg or 1154895.3.1539_58.peg

85. beta-glucuronidase reaction product export Desmethylalfentanil (AM14) (AM14te)
   Desmethylalfentanil (AM14) [cytosol] => Desmethylalfentanil (AM14) [extracellular space]

86. beta-glucuronidase reaction product export AM1c (cyclosporine) (AM1CCSte)
   AM1c (cyclosporine) [cytosol] => AM1c (cyclosporine) [extracellular space]

87. transport of D-Glucuronate AM1c-glucuronide (cyclosporine) (AM1CGLCt)
   AM1c-glucuronide (cyclosporine) [extracellular space] => AM1c-glucuronide (cyclosporine) [cytosol]
   Genes: 1154895.3.1537_58.peg or 1154895.3.1538_58.peg or 1154895.3.1539_58.peg

88. transport of D-Glucuronate N-(4-Hydroxyphenyl)Propanamide Glucuronide (AM5 Glucuronide) (AM5_GLCt)
   N-(4-Hydroxyphenyl)Propanamide Glucuronide (AM5 Glucuronide) [extracellular space] => N-(4-Hydroxyphenyl)Propanamide Glucuronide (AM5 Glucuronide) [cytosol]
   Genes: 1154895.3.1537_58.peg or 1154895.3.1538_58.peg or 1154895.3.1539_58.peg

89. beta-glucuronidase reaction product export N-(4-Hydroxyphenyl)Propanamide (AM5) (AM5te)
   N-(4-Hydroxyphenyl)Propanamide (AM5) [cytosol] => N-(4-Hydroxyphenyl)Propanamide (AM5) [extracellular space]

90. transport of D-Glucuronate Desmethylnoralfentanil Glucuronide (AM6 Glucuronide) (AM6_GLCt)
   Desmethylnoralfentanil Glucuronide (AM6 Glucuronide) [extracellular space] => Desmethylnoralfentanil Glucuronide (AM6 Glucuronide) [cytosol]
   Genes: 1154895.3.1537_58.peg or 1154895.3.1538_58.peg or 1154895.3.1539_58.peg

91. beta-glucuronidase reaction product export Desmethylnoralfentanil (AM6) (AM6te)
   Desmethylnoralfentanil (AM6) [cytosol] => Desmethylnoralfentanil (AM6) [extracellular space]

92. transport of D-Glucuronate Carboxylamiodarone Glucuronide (M19) (AMIO_C_GLCt)
   Carboxylamiodarone Glucuronide (M19) [extracellular space] => Carboxylamiodarone Glucuronide (M19) [cytosol]
   Genes: 1154895.3.1537_58.peg or 1154895.3.1538_58.peg or 1154895.3.1539_58.peg

93. beta-glucuronidase reaction product export Carboxylamiodarone (M12) (AMIO_Cte)
   Carboxylamiodarone (M12) [cytosol] => Carboxylamiodarone (M12) [extracellular space]

94. transport of D-Glucuronate Amiodarone Glucuronide (M16) (AMIO_GLCt)
   Amiodarone Glucuronide (M16) [extracellular space] => Amiodarone Glucuronide (M16) [cytosol]
   Genes: 1154895.3.1537_58.peg or 1154895.3.1538_58.peg or 1154895.3.1539_58.peg

95. beta-glucuronidase reaction product export Amiodarone (AMIOte)
   Amiodarone [cytosol] => Amiodarone [extracellular space]

96. transport of D-Glucuronate Amantadine M6 Glucuronide (AMNTD_M6_GLCt)
   Amantadine M6 Glucuronide [extracellular space] => Amantadine M6 Glucuronide [cytosol]
   Genes: 1154895.3.1537_58.peg or 1154895.3.1538_58.peg or 1154895.3.1539_58.peg

97. beta-glucuronidase reaction product export Oxidation Product Of M3 M6 (AMNTD_M6te)
   Oxidation Product Of M3 M6 [cytosol] => Oxidation Product Of M3 M6 [extracellular space]

98. transport of D-Glucuronate 4-Aminobenzoylglycine Glucuronide (AMN_B_GLY_GLCt)
   4-Aminobenzoylglycine Glucuronide [extracellular space] => 4-Aminobenzoylglycine Glucuronide [cytosol]
   Genes: 1154895.3.1537_58.peg or 1154895.3.1538_58.peg or 1154895.3.1539_58.peg

99. beta-glucuronidase reaction product export 4-Aminobenzoylglycine (AMN_B_GLYte)
   4-Aminobenzoylglycine [cytosol] => 4-Aminobenzoylglycine [extracellular space]

100. arbutin transport via PEP:Pyr PTS (ARBTpts)
   Arbutin [extracellular space] + Phosphoenolpyruvate [cytosol] => Arbutin 6-phosphate [cytosol] + Pyruvate [cytosol]
   Genes: (SAG0304_RS115255 or SAG0304_RS111785) and unknown gene and (SAG0304_RS111785 or SAG0304_RS115255) and (SAG0304_RS115255 or SAG0304_RS111785) and SAG0304_RS111635
   MetaNetX MNXR27756

101. L-arabinose transport via ABC system (ARBabc), EC 3.6.3.17
   L-arabinose [extracellular space] + ATP [cytosol] + H2O [cytosol] => ADP [cytosol] + L-arabinose [cytosol] + H+ [cytosol] + phosphate [cytosol]
   Genes: SAG0304_RS113110
   MetaNetX MNXR774

102. L-arginine transport via ABC system (ARGabc), EC 3.6.3.21
   L-arginine [extracellular space] + ATP [cytosol] + H2O [cytosol] => ADP [cytosol] + L-arginine [cytosol] + H+ [cytosol] + phosphate [cytosol]
   Genes: 1154895.3.474_30.peg
   MetaNetX MNXR785

103. Y+Lat2 Utilized Transport (r1667)
   L-arginine [extracellular space] + Ornithine [cytosol] <=> L-arginine [cytosol] + Ornithine [extracellular space]
   Genes: 1154895.3.125.peg or 1154895.3.167.peg
   MetaNetX MNXR30738

104. L arginine transport in via proton symport (ARGt2)
   L-arginine [extracellular space] + H+ [extracellular space] => L-arginine [cytosol] + H+ [cytosol]
   MetaNetX MNXR786

105. arsenobetaine transport in via ABC system (ARSENBabc)
   Arsenobetaine [extracellular space] + ATP [cytosol] + H2O [cytosol] => ADP [cytosol] + Arsenobetaine [cytosol] + H+ [cytosol] + phosphate [cytosol]
   Genes: SAG0304_RS116950 and SAG0304_RS116955 and SAG0304_RS116955
   MetaNetX MNXR79898

106. arsenobetaine transport in via proton symport (ARSENBt2)
   Arsenobetaine [extracellular space] + H+ [extracellular space] <=> Arsenobetaine [cytosol] + H+ [cytosol]
   Genes: SAG0304_RS116490 or SAG0304_RS116495
   MetaNetX MNXR79899

107. L-asparagine reversible transport via proton symport (ASNt2r)
   L-asparagine [extracellular space] + H+ [extracellular space] <=> L-asparagine [cytosol] + H+ [cytosol]
   MetaNetX MNXR849

108. L-aspartate reversible transport via proton symport (ASPt2r)
   L-aspartate [extracellular space] + H+ [extracellular space] <=> L-aspartate [cytosol] + H+ [cytosol]
   MetaNetX MNXR873

109. beta-glucuronidase reaction product export atorvastatin-acid (ATVACIDte)
   atorvastatin-acid [cytosol] => atorvastatin-acid [extracellular space]

110. transport of D-Glucuronate atorvastatin-acyl-glucuronide / G2 (ATVACYLGLUCt)
   atorvastatin-acyl-glucuronide / G2 [extracellular space] => atorvastatin-acyl-glucuronide / G2 [cytosol]
   Genes: 1154895.3.1537_58.peg or 1154895.3.1538_58.peg or 1154895.3.1539_58.peg

111. transport of D-Glucuronate atorvastatin-ether-glucuronide -G1 (ATVETHGLUCt)
   atorvastatin-ether-glucuronide -G1 [extracellular space] => atorvastatin-ether-glucuronide -G1 [cytosol]
   Genes: 1154895.3.1537_58.peg or 1154895.3.1538_58.peg or 1154895.3.1539_58.peg

112. transport of D-Glucuronate atorvastatin-lactone-ether-glucuronide / G3 (ATVLACGLUCt)
   atorvastatin-lactone-ether-glucuronide / G3 [extracellular space] => atorvastatin-lactone-ether-glucuronide / G3 [cytosol]
   Genes: 1154895.3.1537_58.peg or 1154895.3.1538_58.peg or 1154895.3.1539_58.peg

113. beta-glucuronidase reaction product export atorvastatin-lactone (ATVLACte)
   atorvastatin-lactone [cytosol] => atorvastatin-lactone [extracellular space]

114. transport of D-Glucuronate Bis-(P-Hydroxy-Phenyl)-Pyridyl-2-Methane Glucuronide (BHPM_GLCt)
   Bis-(P-Hydroxy-Phenyl)-Pyridyl-2-Methane Glucuronide [extracellular space] => Bis-(P-Hydroxy-Phenyl)-Pyridyl-2-Methane Glucuronide [cytosol]
   Genes: 1154895.3.1537_58.peg or 1154895.3.1538_58.peg or 1154895.3.1539_58.peg

115. beta-glucuronidase reaction product export (Bis-(P-Hydroxyphenyl)-Pyridyl-2-Methane (BHPMte)
   (Bis-(P-Hydroxyphenyl)-Pyridyl-2-Methane [cytosol] => (Bis-(P-Hydroxyphenyl)-Pyridyl-2-Methane [extracellular space]

116. beta-glucuronidase reaction product export BILR 355 (BILR_355te)
   BILR 355 [cytosol] => BILR 355 [extracellular space]

117. transport of D-Glucuronate BILR M10 (BILR_M10t)
   BILR M10 [extracellular space] => BILR M10 [cytosol]
   Genes: 1154895.3.1537_58.peg or 1154895.3.1538_58.peg or 1154895.3.1539_58.peg

118. transport of D-Glucuronate BILR M12 (BILR_M12t)
   BILR M12 [extracellular space] => BILR M12 [cytosol]
   Genes: 1154895.3.1537_58.peg or 1154895.3.1538_58.peg or 1154895.3.1539_58.peg

119. beta-glucuronidase reaction product export BILR M14 (BILR_M14te)
   BILR M14 [cytosol] => BILR M14 [extracellular space]

120. transport of D-Glucuronate BILR M15 (BILR_M15t)
   BILR M15 [extracellular space] => BILR M15 [cytosol]
   Genes: 1154895.3.1537_58.peg or 1154895.3.1538_58.peg or 1154895.3.1539_58.peg

121. transport of D-Glucuronate BILR M16 (BILR_M16t)
   BILR M16 [extracellular space] => BILR M16 [cytosol]
   Genes: 1154895.3.1537_58.peg or 1154895.3.1538_58.peg or 1154895.3.1539_58.peg

122. beta-glucuronidase reaction product export BILR M7 (BILR_M7te)
   BILR M7 [cytosol] => BILR M7 [extracellular space]

123. transport of D-Glucuronate Bosentan Glucuronide (BSN_GLCt)
   Bosentan Glucuronide [extracellular space] => Bosentan Glucuronide [cytosol]
   Genes: 1154895.3.1537_58.peg or 1154895.3.1538_58.peg or 1154895.3.1539_58.peg

124. beta-glucuronidase reaction product export Bosentan (BSNte)
   Bosentan [cytosol] => Bosentan [extracellular space]

125. Biotin transport via ABC system (BTNabc)
   ATP [cytosol] + Biotin [extracellular space] + H2O [cytosol] => ADP [cytosol] + Biotin [cytosol] + H+ [cytosol] + phosphate [cytosol]
   Genes: 1154895.3.1372_16.peg or 1154895.3.338_16.peg
   MetaNetX MNXR27598

126. transport of D-Glucuronate Benzoic acid glucuronide (BZ_GLCt)
   Benzoic Acid Glucuronide [extracellular space] => Benzoic Acid Glucuronide [cytosol]
   Genes: 1154895.3.1537_58.peg or 1154895.3.1538_58.peg or 1154895.3.1539_58.peg

127. beta-glucuronidase reaction product export Benzoate (BZte)
   benzoate [cytosol] => benzoate [extracellular space]

128. Transport of D-Glucuronate (in),S-carboxy ibuprofen glucuronide (CARIBUPGLU_St)
   S-carboxy ibuprofen glucuronide [extracellular space] => S-carboxy ibuprofen glucuronide [cytosol]
   Genes: 1154895.3.1537_58.peg or 1154895.3.1538_58.peg or 1154895.3.1539_58.peg

129. beta-glucuronidase reaction product export,S-carboxy ibuprofen (CARIBUP_Ste)
   S-carboxy ibuprofen [cytosol] => S-carboxy ibuprofen [extracellular space]

130. Calcium transport via proton antiport, irreversible (CAt4i)
   calcium(2+) [extracellular space] + H+ [cytosol] => calcium(2+) [cytosol] + H+ [extracellular space]
   MetaNetX MNXR1036

131. transport of D-Glucuronate Carbamazepine Glucuronide (CBZ_GLCt)
   Carbamazepine Glucuronide [extracellular space] => Carbamazepine Glucuronide [cytosol]
   Genes: 1154895.3.1537_58.peg or 1154895.3.1538_58.peg or 1154895.3.1539_58.peg

132. beta-glucuronidase reaction product export Carbamazepine (CBZte)
   Carbamazepine [cytosol] => Carbamazepine [extracellular space]

133. transport of D-Glucuronate CD6168 Glucuronide (CD6168_GLCt)
   CD6168 Glucuronide [extracellular space] => CD6168 Glucuronide [cytosol]
   Genes: 1154895.3.1537_58.peg or 1154895.3.1538_58.peg or 1154895.3.1539_58.peg

134. beta-glucuronidase reaction product export CD6168 (CD6168te)
   CD6168 [cytosol] => CD6168 [extracellular space]

135. cellobiose transport via PEPPyr PTS (CELBpts)
   cellobiose [extracellular space] + Phosphoenolpyruvate [cytosol] => 6-Phospho-beta-D-glucosyl-(1,4)-D-glucose [cytosol] + Pyruvate [cytosol]
   Genes: (SAG0304_RS115035 and SAG0304_RS115045) or SAG0304_RS115040
   MetaNetX MNXR66727

136. L-cysteinylglycine transport via ABC system (CGLYabc)
   ATP [cytosol] + L-cysteinylglycine [extracellular space] + H2O [cytosol] => ADP [cytosol] + L-cysteinylglycine [cytosol] + H+ [cytosol] + phosphate [cytosol]
   Genes: SAG0304_RS117410 or (SAG0304_RS117420 or SAG0304_RS114620) or (SAG0304_RS114625 or SAG0304_RS117415) or SAG0304_RS117430
   MetaNetX MNXR1130

137. transport of D-Glucuronate Chloramphenicol 3-Glucuronide (CHLPHNCL_GLCt)
   Chloramphenicol 3-Glucuronide [extracellular space] => Chloramphenicol 3-Glucuronide [cytosol]
   Genes: 1154895.3.1537_58.peg or 1154895.3.1538_58.peg or 1154895.3.1539_58.peg

138. choline transport via ABC system (CHLabc)
   ATP [cytosol] + Choline [extracellular space] + H2O [cytosol] => ADP [cytosol] + Choline [cytosol] + H+ [cytosol] + phosphate [cytosol]
   Genes: SAG0304_RS112685 and SAG0304_RS112700 and SAG0304_RS112690 and SAG0304_RS112695
   MetaNetX MNXR1145

139. Choline ABC transport (CHOLabc)
   ATP [cytosol] + Choline sulfate [extracellular space] + H2O [cytosol] => ADP [cytosol] + Choline sulfate [cytosol] + H+ [cytosol] + phosphate [cytosol]
   Genes: SAG0304_RS112695 and SAG0304_RS112690 and SAG0304_RS112700 and SAG0304_RS112685
   MetaNetX MNXR1157

140. transport of D-Glucuronate Carboxycelecoxib Glucuronide (CLCXB_C_GLCt)
   Carboxycelecoxib Glucuronide [extracellular space] => Carboxycelecoxib Glucuronide [cytosol]
   Genes: 1154895.3.1537_58.peg or 1154895.3.1538_58.peg or 1154895.3.1539_58.peg

141. beta-glucuronidase reaction product export Carboxycelecoxib (CLCXB_Cte)
   Carboxycelecoxib [cytosol] => Carboxycelecoxib [extracellular space]

142. transport of D-Glucuronate Celecoxib Glucuronide (CLCXB_GLCt)
   Celecoxib Glucuronide [extracellular space] => Celecoxib Glucuronide [cytosol]
   Genes: 1154895.3.1537_58.peg or 1154895.3.1538_58.peg or 1154895.3.1539_58.peg

143. beta-glucuronidase reaction product export Celecoxib (CLCXBte)
   Celecoxib [cytosol] => Celecoxib [extracellular space]

144. beta-glucuronidase reaction product export Clopidogrel Carboxylic Acid (CLOBI_Cte)
   Clopidogrel Carboxylic Acid [cytosol] => Clopidogrel Carboxylic Acid [extracellular space]

145. transport of D-Glucuronate Clopidogrel Acyl-Beta-D-Glucuronide (CLOBI_GLCt)
   Clopidogrel Acyl-Beta-D-Glucuronide [extracellular space] => Clopidogrel Acyl-Beta-D-Glucuronide [cytosol]
   Genes: 1154895.3.1537_58.peg or 1154895.3.1538_58.peg or 1154895.3.1539_58.peg

146. CO2 Transporter via Diffusion (CO2t)
   CO2 [extracellular space] <=> CO2 [cytosol]
   MetaNetX MNXR96810

147. cobalt transport in/out via permease (no H+) (COBALTt5)
   Co2+ [cytosol] <=> Co2+ [extracellular space]
   Genes: SAG0304_RS117370 or SAG0304_RS111385 or SAG0304_RS118240
   MetaNetX MNXR82021

148. L-carnitine transport via ABC system (CRNabc)
   ATP [cytosol] + L-Carnitine [extracellular space] + H2O [cytosol] => ADP [cytosol] + L-Carnitine [cytosol] + H+ [cytosol] + phosphate [cytosol]
   Genes: SAG0304_RS112700 and SAG0304_RS112685 and SAG0304_RS112695 and SAG0304_RS112690
   MetaNetX MNXR93923

149. beta-glucuronidase reaction product export cerivastatin-M1 (CRVSM1te)
   cerivastatin-M1 [cytosol] => cerivastatin-M1 [extracellular space]

150. beta-glucuronidase reaction product export cerivastatin-M23 (CRVSM23te)
   cerivastatin-M23 [cytosol] => cerivastatin-M23 [extracellular space]

151. Crotono-betaine ABC transport (CTBTabc)
   ATP [cytosol] + crotonobetaine [extracellular space] + H2O [cytosol] => ADP [cytosol] + crotonobetaine [cytosol] + H+ [cytosol] + phosphate [cytosol]
   Genes: SAG0304_RS116955 and SAG0304_RS116955 and SAG0304_RS116950
   MetaNetX MNXR1315

152. transport of D-Glucuronate cerivastatin-M1-glucuronide (CVM1GLUCt)
   cerivastatin-M1-glucuronide [extracellular space] => cerivastatin-M1-glucuronide [cytosol]
   Genes: 1154895.3.1537_58.peg or 1154895.3.1538_58.peg or 1154895.3.1539_58.peg

153. transport of D-Glucuronate cerivastatin-M23-glucuronide (CVM23GLUCt)
   cerivastatin-M23-glucuronide [extracellular space] => cerivastatin-M23-glucuronide [cytosol]
   Genes: 1154895.3.1537_58.peg or 1154895.3.1538_58.peg or 1154895.3.1539_58.peg

154. L-cysteine transport via ABC system (CYSabc), EC 3.6.3.21
   ATP [cytosol] + L-cysteine [extracellular space] + H2O [cytosol] => ADP [cytosol] + L-cysteine [cytosol] + H+ [cytosol] + phosphate [cytosol]
   Genes: 1154895.3.1150_19.peg or 1154895.3.911_19.peg or 1154895.3.912_20.peg
   MetaNetX MNXR1366

155. transport of D-Glucuronate Deaminated Amiodarone Glucuronide (M14) (DAA_GLCt)
   Deaminated Amiodarone Glucuronide (M14) [extracellular space] => Deaminated Amiodarone Glucuronide (M14) [cytosol]
   Genes: 1154895.3.1537_58.peg or 1154895.3.1538_58.peg or 1154895.3.1539_58.peg

156. beta-glucuronidase reaction product export Deaminated Amiodarone (M5) (DAAte)
   Deaminated Amiodarone (M5) [cytosol] => Deaminated Amiodarone (M5) [extracellular space]

157. diacetyl transport out via proton antiport (DACTt3)
   Diacetyl [cytosol] + H+ [extracellular space] => Diacetyl [extracellular space] + H+ [cytosol]

158. M-diaminopimelic acid ABC transport (DAPabc)
   meso-2,6-Diaminoheptanedioate [extracellular space] + ATP [cytosol] + H2O [cytosol] => meso-2,6-Diaminoheptanedioate [cytosol] + ADP [cytosol] + H+ [cytosol] + phosphate [cytosol]
   MetaNetX MNXR1433

159. transport of D-Glucuronate Diclofenac Acyl Glucuronide (DCF_GLCt)
   Diclofenac Acyl Glucuronide [extracellular space] => Diclofenac Acyl Glucuronide [cytosol]
   Genes: 1154895.3.1537_58.peg or 1154895.3.1538_58.peg or 1154895.3.1539_58.peg